One subsystem of Lactobacillus delbrueckii subsp. indicus DSM 15996 (Tjmoutinho/Lactobacillus), a genome-scale metabolic model of Lactobacillus delbrueckii subsp. indicus DSM 15996: 5 reactions and 5 genes.
The model file names no subsystems; reactions are grouped by the subsystem or pathway that their identifiers have in BiGG, VMH, KEGG or MetaCyc, so a group may be only a fragment of its pathway.

- Xylose <-> D-Lyxulose in the cytosol. D-xylose aldose-ketose-isomerase (EC 5.3.1.5), encoded by 1423824_._3_._peg_._1276.
- UTP + Glucose-1-phosphate <-> PPi + UDP-glucose in the cytosol. UTP:alpha-D-glucose-1-phosphate uridylyltransferase (EC 2.7.7.9), encoded by 1423824_._3_._peg_._1030.
- NADP + L-Lyxitol <-> NADPH + H+ + L-Arabinose in the cytosol. L-Arabitol:NADP+ 1-oxidoreductase (EC 1.1.1.21), encoded by 1423824_._3_._peg_._112.
- L-Arabinose <-> L-Ribulose in the cytosol. L-Arabinose aldose-ketose-isomerase (EC 5.3.1.4), encoded by 1423824_._3_._peg_._401.
- L-Xylulose 1-phosphate <-> Glycerone-phosphate + Glycolaldehyde in the cytosol. L-xylulose 1-phosphate glycolaldehyde-lyase (glycerone-phosphate-forming) (EC 4.1.2.19), encoded by 1423824_._3_._peg_._1010.

Subsystem: Pentose and glucuronate interconversions